gmx (ericamanga/SoybeanSeedModel): Reactions with no subsystem (part 6 of 15)
Organism: an organism or community that the file does not name
2669 reactions and 6126 genes.

- S-adenosyl-L-methionine + 2-methyl-6-phytyl-1,4-benzoquinol -> H+ + S-adenosyl-L-homocysteine + 2,3-dimethyl-6-phytyl-1,4-benzoquinol in the cytosol. RXN-2542, encoded by GLYMA.12G103300 or GLYMA.06G301100 or GLYMA.02G002000 or GLYMA.10G178600 or GLYMA.10G030600 or GLYMA.20G211500 or GLYMA.02G143700.
- gamma;-tocopherol <-> 2,3-dimethyl-6-phytyl-1,4-benzoquinol in the cytosol. RXN-2543, encoded by GLYMA.04G082500 or GLYMA.06G084100 or GLYMA.04G082300.
- S-adenosyl-L-methionine + delta;-tocopherol -> H+ + S-adenosyl-L-homocysteine + beta;-tocopherol in the cytosol. RXN-2562, encoded by GLYMA.06G283500 or GLYMA.04G243900 or GLYMA.12G014200 or GLYMA.09G222800 or GLYMA.12G014300.
- S-adenosyl-L-methionine + 2-methyl-6-all-trans-nonaprenyl-1,4-benzoquinol -> H+ + S-adenosyl-L-homocysteine + plastoquinol-9 in the cytosol. RXN-2762, encoded by GLYMA.12G103300 or GLYMA.06G301100 or GLYMA.02G002000 or GLYMA.10G178600 or GLYMA.10G030600 or GLYMA.20G211500 or GLYMA.02G143700.
- S-adenosyl-L-methionine + daidzein -> H+ + S-adenosyl-L-homocysteine + isoformononetin in the cytosol. RXN-3481, encoded by GLYMA.08G246900 or GLYMA.10G176700 or GLYMA.18G269600 or GLYMA.18G267900 or GLYMA.08G248000 or GLYMA.08G247000 or GLYMA.20G213500 or GLYMA.18G267500 or GLYMA.10G176500 or GLYMA.10G176600 or GLYMA.20G213600.
- S-adenosyl-L-methionine + isoliquiritigenin -> H+ + S-adenosyl-L-homocysteine + 2'-O-methylisoliquiritigenin in the cytosol. RXN-3501, encoded by GLYMA.09G281900 or GLYMA.20G176100 or GLYMA.20G003500 or GLYMA.11G150800 or GLYMA.18G263700 or GLYMA.09G281800 or GLYMA.10G215700 or GLYMA.20G003600 or GLYMA.20G003700.
- S-adenosyl-L-methionine + daidzein -> H+ + S-adenosyl-L-homocysteine + formononetin in the cytosol. diadzein 4'-O-methyltransferase, no gene assigned.
- H+ + NADPH + oxygen + formononetin -> NADP+ + H2O + 2-hydroxyformononetin in the cytosol. ISOFLAVONE-2-HYDROXYLASE-RXN, encoded by GLYMA.02G067900 or GLYMA.08G089500.
- H+ + NADPH + 2-hydroxyformononetin -> NADP+ + (3R)-vestitone in the cytosol. RXN-3562, encoded by GLYMA.01G172600 or GLYMA.01G211800 or GLYMA.11G070600 or GLYMA.20G027800 or GLYMA.11G070500 or GLYMA.01G172900 or GLYMA.01G101300 or GLYMA.11G116900 or GLYMA.12G042700 or GLYMA.11G095400.
- H+ + NADPH + (3R)-vestitone -> NADP+ + 4'-methoxyisoflavan-2',4,7-triol in the cytosol. RXN-3601, encoded by GLYMA.09G269400 or GLYMA.12G238200 or GLYMA.09G269600 or GLYMA.13G203900 or GLYMA.18G220600 or GLYMA.09G269500 or GLYMA.12G237900 or GLYMA.12G238100 or GLYMA.18G220500 or GLYMA.13G203800.
- 4'-methoxyisoflavan-2',4,7-triol -> H2O + (-)-medicarpin in the cytosol. medicarpin synthase, no gene assigned.
- UDP-alpha;-D-glucose + (-)-medicarpin -> H+ + UDP + (-)-medicarpin-3-O-glucoside in the cytosol. RXN-4201, no gene assigned.
- malonyl-CoA + (-)-medicarpin-3-O-glucoside -> CoA + (-)-medicarpin-3-O-glucoside-6''-malonate in the cytosol. RXN-4204, no gene assigned.
- H2O + (-)-medicarpin-3-O-glucoside-6''-malonate -> H+ + malonate + (-)-medicarpin-3-O-glucoside in the cytosol. RXN-4206, no gene assigned.
- H2O + (-)-medicarpin-3-O-glucoside -> beta;-D-glucose + (-)-medicarpin in the cytosol. RXN-4207, no gene assigned.
- H+ + NADPH + oxygen + formononetin -> NADP+ + H2O + calycosin in the cytosol. Isoflavone 3'-hydroxylase, encoded by GLYMA.16G149200 or GLYMA.15G156300 or GLYMA.16G149400.
- H+ + NADPH + oxygen + calycosin -> NADP+ + 2 H2O + pseudobaptigenin in the cytosol. RXN-3763, no gene assigned.
- H+ + NADPH + oxygen + pseudobaptigenin -> NADP+ + H2O + 2'-hydroxypseudobaptigenin in the cytosol. RXN-3765, encoded by GLYMA.08G089400 or GLYMA.11G051800 or GLYMA.01G190400 or GLYMA.09G049200 or GLYMA.09G049100 or GLYMA.15G156100 or GLYMA.16G149300 or GLYMA.09G049600 or GLYMA.11G093100 or GLYMA.09G048700 or GLYMA.09G048800 or GLYMA.09G049300 or GLYMA.09G048900 or GLYMA.02G067900 or GLYMA.08G089500.
- H+ + NADPH + 2'-hydroxypseudobaptigenin -> NADP+ + (-)-sophorol in the cytosol. RXN-3766, no gene assigned.
- H+ + NADPH + (-)-sophorol -> NADP+ + (3R)-3-(6-hydroxy-2H-1,3-benzodioxol-5-yl)-3,4-dihydro-2H-1-benzopyran-4,7-diol in the cytosol. RXN-3768, no gene assigned.
- (3R)-3-(6-hydroxy-2H-1,3-benzodioxol-5-yl)-3,4-dihydro-2H-1-benzopyran-4,7-diol -> H2O + (-)-maackiain in the cytosol. RXN-13700, no gene assigned.
- (-)-maackiain -> (+)-maackiain in the cytosol. RXN-2054, no gene assigned.
- H+ + NADPH + oxygen + (+)-maackiain -> NADP+ + H2O + (+)-6a-hydroxymaackiain in the cytosol. RXN-4561, no gene assigned.
- S-adenosyl-L-methionine + (+)-6a-hydroxymaackiain -> H+ + S-adenosyl-L-homocysteine + (+)-pisatin in the cytosol. (+)-6a-hydroxymaackiain 3-O-methyltransferase, encoded by GLYMA.13G173800.
- UDP-alpha;-D-glucose + (-)-maackiain -> H+ + UDP + (-)-maackiain-3-O-glucoside in the cytosol. RXN-4319, no gene assigned.
- malonyl-CoA + (-)-maackiain-3-O-glucoside -> CoA + (-)-maackiain-3-O-glucoside-6''-malonate in the cytosol. RXN-4320, no gene assigned.
- H2O + (-)-maackiain-3-O-glucoside-6''-malonate -> H+ + malonate + (-)-maackiain-3-O-glucoside in the cytosol. RXN-4321, no gene assigned.
- H2O + (-)-maackiain-3-O-glucoside -> beta;-D-glucose + (-)-maackiain in the cytosol. (-)-maackiain-3-O-glucoside beta;-glucosidase, no gene assigned.
- UDP-alpha;-D-glucose + formononetin -> H+ + UDP + ononin in the cytosol. RXN-4761, no gene assigned.
- malonyl-CoA + ononin -> CoA + formononetin-7-O-glucoside-6''-malonate in the cytosol. RXN-4762, no gene assigned.
- H2O + formononetin-7-O-glucoside-6''-malonate -> H+ + malonate + ononin in the cytosol. RXN-4763, no gene assigned.
- H2O + ononin -> beta;-D-glucose + formononetin in the cytosol. RXN-4764, no gene assigned.
- S-adenosyl-L-methionine + 2,4',7-trihydroxyisoflavanone -> H+ + S-adenosyl-L-homocysteine + (2R,3S)-2,7-dihydroxy-4'-methoxyisoflavanone in the cytosol. 2,7,4'-trihydroxyisoflavanone 4'-O-methyltransferase, encoded by GLYMA.13G173800 or GLYMA.13G173300 or GLYMA.13G173600 or GLYMA.15G220700.
- (2R,3S)-2,7-dihydroxy-4'-methoxyisoflavanone -> H2O + formononetin in the cytosol. RXN-3625, encoded by GLYMA.01G239500 or GLYMA.07G138600 or GLYMA.10G250300 or GLYMA.20G143400 or GLYMA.02G134100 or GLYMA.10G250200 or GLYMA.01G239400 or GLYMA.01G239300.
- S-adenosyl-L-methionine + cycloartenol -> H+ + S-adenosyl-L-homocysteine + 24-methylenecycloartanol in the cytosol. RXN-4021, no gene assigned.
- H+ + NADH + oxygen + 24-methylenecycloartanol -> NAD + H2O + 4alpha;-hydroxymethyl,4beta;,14alpha;-dimethyl-9beta;,19-cyclo-5alpha;-ergost-24(241)-en-3beta;-ol in the cytosol. RXN-11926, no gene assigned.
- H+ + NADH + oxygen + 4alpha;-hydroxymethyl,4beta;,14alpha;-dimethyl-9beta;,19-cyclo-5alpha;-ergost-24(241)-en-3beta;-ol -> NAD + 2 H2O + 4alpha;-formyl,4beta;,14alpha;-dimethyl-9beta;,19-cyclo-5alpha;-ergost-24(241)-en-3beta;-ol in the cytosol. RXN-11925, no gene assigned.
- NADH + oxygen + 4alpha;-formyl,4beta;,14alpha;-dimethyl-9beta;,19-cyclo-5alpha;-ergost-24(241)-en-3beta;-ol -> NAD + H2O + 4alpha;-carboxy-4beta;,14alpha;-dimethyl-9beta;,19-cyclo-5alpha;-ergost-24(241)-en-3beta;-ol in the cytosol. RXN-11927, no gene assigned.
- NAD + 4alpha;-carboxy-4beta;,14alpha;-dimethyl-9beta;,19-cyclo-5alpha;-ergost-24(241)-en-3beta;-ol -> NADH + CO2 + cycloeucalenone in the cytosol. RXN-11928, encoded by GLYMA.07G107800 or GLYMA.06G058200 or GLYMA.03G002500 or GLYMA.07G143400 or GLYMA.12G159100 or GLYMA.14G223900 or GLYMA.17G262100.
- H+ + NADPH + cycloeucalenone -> NADP+ + cycloeucalenol in the cytosol. RXN-11929, no gene assigned.
- cycloeucalenol -> obtusifoliol in the cytosol. CYCLOEUCALENOL-CYCLOISOMERASE-RXN, encoded by GLYMA.06G171500 or GLYMA.04G194500.
- 2 H+ + 3 NADPH + 3 oxygen + obtusifoliol -> 3 NADP+ + 4 H2O + 4alpha;-methyl-5alpha;-ergosta-8,14,24(28)-trien-3beta;-ol + Formate in the cytosol. 1.14.13.70-RXN, encoded by GLYMA.03G115300 or GLYMA.07G110900 or GLYMA.07G229800 or GLYMA.12G184700 or GLYMA.11G183400 or GLYMA.01G049100 or GLYMA.12G089100 or GLYMA.16G152200 or GLYMA.02G070900 or GLYMA.13G316600 or GLYMA.02G108500 or GLYMA.09G017300 or GLYMA.20G035300 or GLYMA.19G040300.
- H+ + NADPH + 4alpha;-methyl-5alpha;-ergosta-8,14,24(28)-trien-3beta;-ol -> NADP+ + 4alpha;-methyl-5alpha;-ergosta-8,24-dien-3beta;-ol in the cytosol. 4alpha;-methyl-5alpha;-ergosta-8,14,24(28)-trien-3beta;-ol delta;14 reductase, encoded by GLYMA.13G150900 or GLYMA.10G065700.
- 4alpha;-methyl-5alpha;-ergosta-8,24-dien-3beta;-ol -> 24-methylenelophenol in the cytosol. RXN-4161, encoded by GLYMA.09G186700 or GLYMA.13G078900 or GLYMA.09G186900 or GLYMA.09G186800.
- H+ + NADH + oxygen + 24-methylenelophenol -> NAD + H2O + 4alpha;-hydroxymethyl-ergosta-7,24(241)-dien-3beta;-ol in the cytosol. RXN-11930, no gene assigned.
- H+ + NADH + oxygen + 4alpha;-hydroxymethyl-ergosta-7,24(241)-dien-3beta;-ol -> NAD + 2 H2O + 4alpha;-formyl-ergosta-7,24(241)-dien-3beta;-ol in the cytosol. RXN-11931, no gene assigned.
- NADH + oxygen + 4alpha;-formyl-ergosta-7,24(241)-dien-3beta;-ol -> NAD + H2O + 4alpha;-carboxy-ergosta-7,24(241)-dien-3beta;-ol in the cytosol. RXN-11932, no gene assigned.
- NAD + 4alpha;-carboxy-ergosta-7,24(241)-dien-3beta;-ol -> NADH + CO2 + episterone in the cytosol. RXN-11933, no gene assigned.
- H+ + NADPH + episterone -> NADP+ + episterol in the cytosol. RXN-11934, no gene assigned.
- H+ + NADPH + oxygen + episterol -> NADP+ + 2 H2O + 5-dehydro episterol in the cytosol. RXN3O-218, no gene assigned.
- H+ + NADPH + 5-dehydro episterol -> NADP+ + 24-methylenecholesterol in the cytosol. RXN-707, encoded by GLYMA.08G224200.
- 24-methylenecholesterol -> 24-methyldesmosterol in the cytosol. RXN-4222, encoded by GLYMA.12G028300 or GLYMA.11G103500.
- H+ + NADPH + 24-methyldesmosterol -> NADP+ + campesterol in the cytosol. RXN-708, encoded by GLYMA.12G028300 or GLYMA.11G103500.
- H+ + NADPH + oxygen + campesterol -> NADP+ + H2O + (22alpha;)-hydroxy-campesterol in the cytosol. RXN-4225, encoded by GLYMA.02G057500 or GLYMA.16G068100 or GLYMA.11G067700 or GLYMA.01G175500 or GLYMA.01G120600.
- H+ + NADPH + oxygen + (22alpha;)-hydroxy-campesterol -> NADP+ + H2O + (22R,23R)-22,23-dihydroxycampesterol in the cytosol. RXN-11529, encoded by GLYMA.02G104100 or GLYMA.02G104000 or GLYMA.02G051600 or GLYMA.11G073300 or GLYMA.08G193900 or GLYMA.04G030100 or GLYMA.01G170000 or GLYMA.07G010700.
- NADP+ + campesterol -> H+ + NADPH + crinosterol in the cytosol. RXN-4242, no gene assigned.
- campesterol -> campest-4-en-3beta;-ol in the cytosol. RXN-709, no gene assigned.
- NAD + campest-4-en-3beta;-ol -> H+ + NADH + campest-4-en-3-one in the cytosol. RXN-710, no gene assigned.
- H+ + NADPH + oxygen + campest-4-en-3-one -> NADP+ + H2O + (22alpha;)-hydroxy-campest-4-en-3-one in the cytosol. RXN-4231, encoded by GLYMA.02G057500 or GLYMA.16G068100 or GLYMA.11G067700 or GLYMA.01G175500 or GLYMA.01G120600.
- H+ + NADPH + oxygen + (22alpha;)-hydroxy-campest-4-en-3-one -> NADP+ + H2O + (22R,23R)-22,23-dihydroxy-campest-4-en-3-one in the cytosol. RXN-11530, encoded by GLYMA.02G104100 or GLYMA.02G104000 or GLYMA.02G051600 or GLYMA.11G073300 or GLYMA.08G193900 or GLYMA.04G030100 or GLYMA.01G170000 or GLYMA.07G010700.
- H+ + NADPH + (22alpha;)-hydroxy-campest-4-en-3-one -> NADP+ + (22S,24R)-22-hydroxy-5alpha;-ergostan-3-one in the cytosol. RXN-4229, encoded by GLYMA.07G144400 or GLYMA.11G010000.
- H+ + NADPH + oxygen + (22S,24R)-22-hydroxy-5alpha;-ergostan-3-one -> NADP+ + H2O + 3-dehydro-6-deoxoteasterone in the cytosol. RXN-11101, encoded by GLYMA.02G104100 or GLYMA.02G104000 or GLYMA.02G051600 or GLYMA.11G073300 or GLYMA.08G193900 or GLYMA.04G030100 or GLYMA.01G170000 or GLYMA.07G010700.
- H+ + NADPH + campest-4-en-3-one -> NADP+ + (5alpha;)-campestan-3-one in the cytosol. RXN-711, encoded by GLYMA.07G144400 or GLYMA.11G010000.
- H+ + NADPH + oxygen + (5alpha;)-campestan-3-one -> NADP+ + H2O + (22S,24R)-22-hydroxy-5alpha;-ergostan-3-one in the cytosol. RXN-4230, encoded by GLYMA.02G057500 or GLYMA.16G068100 or GLYMA.11G067700 or GLYMA.01G175500 or GLYMA.01G120600.
- 2 H+ + 2 S-sulfanylglutathione <-> hydrogen sulfide + bisorganyltrisulfane in the cytosol. RXN-10851, no gene assigned.
- H2O + GSH -> L-glutamate + L-cysteinyl-glycine in the cytosol. RXN_12618_c, encoded by GLYMA.11G236100 or GLYMA.07G126200 or GLYMA.11G235800 or GLYMA.01G005200 or GLYMA.18G021100.
- H2O + L-cysteinyl-glycine -> L-cysteine + Glycine in the cytosol. RXN-6622, no gene assigned.
- 2 H+ + AMP + Sulfite + an oxidized thioredoxin -> adenosine 5'-phosphosulfate + a reduced thioredoxin in the cytosol. RXN-12019, encoded by GLYMA.15G108700 or GLYMA.07G261500 or GLYMA.09G004400.
- H2O + adenosine 5'-phosphosulfate -> 2 H+ + AMP + sulfate in the cytosol. ADENYLYLSULFATASE-RXN, encoded by GLYMA.19G123100 or GLYMA.19G067800 or GLYMA.18G049000 or GLYMA.18G049100 or GLYMA.15G161000 or GLYMA.01G117800 or GLYMA.01G123000 or GLYMA.U000400 or GLYMA.03G052300 or GLYMA.08G345600 or GLYMA.U000500.
- 3 Pumped-PROTON_c <-> 3 H+ + sulfate in the cytosol. SO4_tx, no gene assigned.
- H+ + ATP + sulfate -> diphosphate + adenosine 5'-phosphosulfate in the cytosol. SULFATE-ADENYLYLTRANS-RXN, encoded by GLYMA.13G051000 or GLYMA.10G242600 or GLYMA.20G151500 or GLYMA.19G037600.
- ATP + adenosine 5'-phosphosulfate -> H+ + ADP + 3-phosphoadenylylsulfate in the cytosol. ADENYLYLSULFKIN-RXN, encoded by GLYMA.17G161100 or GLYMA.05G105300 or GLYMA.19G112200 or GLYMA.01G194000 or GLYMA.11G047900 or GLYMA.16G040900.
- H+ + ADP + sulfate -> phosphate + adenosine 5'-phosphosulfate in the cytosol. SULFATE-ADENYLYLTRANSFERASE-ADP-RXN, encoded by GLYMA.11G032300 or GLYMA.15G242100.
- H2O + dADP + an oxidized thioredoxin <-> ADP + a reduced thioredoxin in the cytosol. ADP reductase, no gene assigned.
- a reduced thioredoxin + CDP -> H2O + an oxidized thioredoxin + dCDP in the cytosol. CDPREDUCT-RXN, no gene assigned.
- ATP + dCDP <-> ADP + dCTP in the cytosol. DCDPKIN-RXN, encoded by GLYMA.07G115900 or GLYMA.03G109500.
- H+ + H2O + dCTP -> ammonium + dUTP in the cytosol. DCTP-DEAM-RXN, no gene assigned.
- H2O + dUTP -> H+ + diphosphate + dUMP in the cytosol. DUTP-PYROP-RXN, encoded by GLYMA.18G048400 or GLYMA.14G207800.
- 2 H2O + dUTP -> 2 H+ + 2 phosphate + dUMP in the cytosol. RXN-14199, no gene assigned.
- H2O + dUTP -> H+ + phosphate + dUDP in the cytosol. RXN-14219, no gene assigned.
- ATP + dUDP -> ADP + dUTP in the cytosol. DUDPKIN-RXN, encoded by GLYMA.07G115900 or GLYMA.03G109500.
- H2O + dUDP -> H+ + phosphate + dUMP in the cytosol. RXN-14220, no gene assigned.
- H2O + dCTP -> H+ + diphosphate + dCMP in the cytosol. DCTP-PYROPHOSPHATASE-RXN, encoded by GLYMA.U013500 or GLYMA.05G101400 or GLYMA.16G083500 or GLYMA.04G133300 or GLYMA.08G345000 or GLYMA.06G197800 or GLYMA.03G089400 or GLYMA.05G023900.
- H+ + H2O + dCMP -> ammonium + dUMP in the cytosol. DCMP-DEAMINASE-RXN, encoded by GLYMA.17G130300 or GLYMA.05G048400.
- ATP + dCMP <-> ADP + dCDP in the cytosol. RXN-7913, encoded by GLYMA.03G102700 or GLYMA.07G121000.
- H2O + dCDP -> H+ + phosphate + dCMP in the cytosol. RXN-14187, no gene assigned.
- 2 H2O + dCTP -> 2 H+ + 2 phosphate + dCMP in the cytosol. RXN-14198, no gene assigned.
- H2O + dCTP -> H+ + phosphate + dCDP in the cytosol. RXN-14216, no gene assigned.
- 2 H+ + 2 a reduced ferredoxin + an oxidized thioredoxin -> 2 an oxidized ferredoxin + a reduced thioredoxin in the cytosol. RXN-9944, encoded by GLYMA.19G000200 or GLYMA.05G000300 or GLYMA.19G013800 or GLYMA.13G069100.
- GDP + a reduced thioredoxin -> H2O + an oxidized thioredoxin + dGDP in the cytosol. GDPREDUCT-RXN, no gene assigned.
- ATP + dGDP <-> ADP + dGTP in the cytosol. DGDPKIN-RXN, encoded by GLYMA.07G115900 or GLYMA.03G109500.
- 2 H2O + dGTP -> 2 H+ + 2 phosphate + dGMP in the cytosol. RXN-14208, no gene assigned.
- ATP + dGMP -> ADP + dGDP in the cytosol. GMKALT-RXN, no gene assigned.
- H2O + dGDP -> H+ + phosphate + dGMP in the cytosol. RXN-14218, no gene assigned.
- H2O + dGTP -> H+ + phosphate + dGDP in the cytosol. RXN-14217, no gene assigned.
- H2O + dGTP -> H+ + diphosphate + dGMP in the cytosol. RXN0-385, no gene assigned.
- H+ + NADPH + an oxidized thioredoxin -> NADP+ + a reduced thioredoxin in the cytosol. THIOREDOXIN-REDUCT-NADPH-RXN, encoded by GLYMA.15G168700 or GLYMA.01G119900 or GLYMA.18G285200 or GLYMA.10G021200 or GLYMA.16G052800 or GLYMA.16G072400 or GLYMA.10G021000 or GLYMA.13G216300 or GLYMA.02G153100 or GLYMA.15G096700 or GLYMA.13G234500 or GLYMA.19G096600 or GLYMA.05G142700 or GLYMA.02G153000 or GLYMA.01G170900 or GLYMA.02G096300 or GLYMA.03G210400 or GLYMA.06G269000 or GLYMA.10G021100 or GLYMA.18G240400 or GLYMA.03G210100 or GLYMA.10G021300 or GLYMA.07G250600 or GLYMA.06G287000 or GLYMA.19G207600 or GLYMA.19G207700 or GLYMA.15G194800 or GLYMA.09G062300 or GLYMA.07G250500 or GLYMA.02G153200 or GLYMA.13G216200 or GLYMA.10G020900 or GLYMA.15G096600 or GLYMA.15G078600 or GLYMA.13G128900 or GLYMA.09G252200 or GLYMA.03G210500 or GLYMA.19G207400 or GLYMA.09G087000 or GLYMA.19G207300 or GLYMA.12G119200 or GLYMA.03G210200 or GLYMA.10G041900 or GLYMA.11G072200 or GLYMA.17G023900 or GLYMA.10G113100 or GLYMA.01G156600 or GLYMA.11G088200 or GLYMA.02G185300 or GLYMA.16G113100.
- hydrogen peroxide + a reduced thioredoxin -> 2 H2O + an oxidized thioredoxin in the cytosol. RXN0_267_c, no gene assigned.
- UDP + a reduced thioredoxin -> H2O + an oxidized thioredoxin + dUDP in the cytosol. UDPREDUCT-RXN, no gene assigned.
- H+ + UDP-alpha;-D-glucose + Sulfite -> H2O + UDP-alpha;-D-sulfoquinovopyranose in the cytosol. RXN-1223, encoded by GLYMA.19G133100 or GLYMA.03G131100.
- H+ + Sulfite <-> bisulfite in the cytosol. RXN-8315, no gene assigned.
- oxygen + 2-oxoglutarate + thebaine -> CO2 + succinate + formaldehyde + oripavine in the cytosol. RXN-8149, encoded by GLYMA.07G209000 or GLYMA.05G137600 or GLYMA.01G061200 or GLYMA.12G235200 or GLYMA.05G096200 or GLYMA.13G264000 or GLYMA.05G094600 or GLYMA.13G366900 or GLYMA.17G025000 or GLYMA.19G073100 or GLYMA.15G240600 or GLYMA.05G137800 or GLYMA.18G184800 or GLYMA.12G235100 or GLYMA.18G184900 or GLYMA.08G149800 or GLYMA.01G056100 or GLYMA.17G108400 or GLYMA.06G008400 or GLYMA.04G008600 or GLYMA.07G176600 or GLYMA.02G124700 or GLYMA.13G222100 or GLYMA.20G011000 or GLYMA.15G090100.
- oxygen + 2-oxoglutarate + oripavine -> CO2 + succinate + formaldehyde + morphinone in the cytosol. RXN-8151, encoded by GLYMA.02G210900 or GLYMA.12G235300 or GLYMA.07G176800 or GLYMA.09G046400 or GLYMA.05G137500 or GLYMA.14G178500 or GLYMA.02G124900 or GLYMA.01G068200 or GLYMA.07G135000 or GLYMA.02G125100 or GLYMA.08G092800 or GLYMA.13G263800 or GLYMA.13G263900 or GLYMA.20G010900 or GLYMA.15G154100 or GLYMA.02G125000.
- acetyl-CoA + 16-epivellosimine -> CoA + vinorine in the cytosol. 2.3.1.160-RXN, encoded by GLYMA.07G000700 or GLYMA.01G168800 or GLYMA.11G074700 or GLYMA.10G061900 or GLYMA.15G049100 or GLYMA.08G101000 or GLYMA.05G144600.
- taxa-4(20),11-dien-5alpha;-ol + acetyl-CoA -> CoA + taxa-4(20),11-dien-5-alpha;-yl acetate in the cytosol. 2.3.1.162-RXN, encoded by GLYMA.03G224000 or GLYMA.11G037200 or GLYMA.08G071800 or GLYMA.02G264600 or GLYMA.18G056200 or GLYMA.19G221100 or GLYMA.08G071400 or GLYMA.11G231600 or GLYMA.13G232400 or GLYMA.13G044100.
- acetyl-CoA + 10-deacetylbaccatin III -> CoA + baccatin III in the cytosol. 2.3.1.167-RXN, encoded by GLYMA.05G116500.
- baccatin III + (3R)-3-amino-3-phenylpropanoyl-CoA -> CoA + N-debenzoyl-(3'-RS)-2'-deoxytaxol in the cytosol. RXN-8857, encoded by GLYMA.11G162900.
- 2 acetyl-CoA <-> CoA + acetoacetyl-CoA in the cytosol. ACETYL-COA-ACETYLTRANSFER-RXN, encoded by GLYMA.02G308500 or GLYMA.14G004600 or GLYMA.07G268500 or GLYMA.17G005300.
- H+ + NADPH + acetoacetyl-CoA -> NADP+ + (S)-3-hydroxybutanoyl-CoA in the cytosol. 3-HYDROXYBUTYRYL-COA-DEHYDROGENASE-RXN, encoded by GLYMA.06G254700 or GLYMA.06G238900.
- (S)-3-hydroxybutanoyl-CoA -> (R)-3-hydroxybutanoyl-CoA in the cytosol. 5.1.2.3-RXN, encoded by GLYMA.17G027700 or GLYMA.07G246300 or GLYMA.17G027600 or GLYMA.19G089400 or GLYMA.09G191700 or GLYMA.12G104900 or GLYMA.07G085200 or GLYMA.07G246400.
- NAD + (S)-3-hydroxybutanoyl-CoA <-> H+ + NADH + acetoacetyl-CoA in the cytosol. RXN-11662, encoded by GLYMA.06G254700 or GLYMA.06G238900.
- H2O + acetyl-CoA + acetoacetyl-CoA -> H+ + (S)-3-hydroxy-3-methylglutaryl-CoA + CoA in the cytosol. HYDROXYMETHYLGLUTARYL-COA-SYNTHASE-RXN, encoded by GLYMA.10G108800 or GLYMA.01G215500 or GLYMA.11G027000 or GLYMA.09G148500 or GLYMA.05G050300 or GLYMA.17G132300 or GLYMA.16G200200.
- 2 H+ + 2 NADPH + (S)-3-hydroxy-3-methylglutaryl-CoA -> 2 NADP+ + (R)-mevalonate + CoA in the cytosol. 1.1.1.34-RXN, encoded by GLYMA.20G058000 or GLYMA.16G113000 or GLYMA.04G167700 or GLYMA.02G273100 or GLYMA.14G045900 or GLYMA.11G088000 or GLYMA.01G156700 or GLYMA.09G196000.
- (R)-mevalonate + ATP -> H+ + ADP + CPD-499_c in the cytosol. MEVALONATE-KINASE-RXN, encoded by GLYMA.03G239000 or GLYMA.19G236200.
- (S)-3-hydroxy-3-methylglutaryl-CoA -> acetyl-CoA + acetoacetate in the cytosol. HYDROXYMETHYLGLUTARYL-COA-LYASE-RXN, encoded by GLYMA.20G043000 or GLYMA.02G277900 or GLYMA.14G036600 or GLYMA.19G128600 or GLYMA.07G235400.
- acetyl-CoA + ATP + hydrogen carbonate -> H+ + phosphate + malonyl-CoA + ADP in the cytosol. ACETYL-COA-CARBOXYLTRANSFER-RXN, encoded by GLYMA.04G104900 or GLYMA.06G263800 or GLYMA.10G109600 or GLYMA.07G137400 or GLYMA.06G105900 or GLYMA.05G221100 or GLYMA.18G196000 or GLYMA.08G027600 or GLYMA.18G195700 or GLYMA.13G057400 or GLYMA.15G248500 or GLYMA.18G195900 or GLYMA.19G028800 or GLYMA.18G265300 or GLYMA.18G243500 or GLYMA.11G233700 or GLYMA.15G010300 or GLYMA.18G023300 or GLYMA.13G363500 or GLYMA.09G248900.
- 3 H+ + 4-coumaryl-CoA + 3 malonyl-CoA -> 3 CO2 + 4 CoA + 2',4,4',6'-tetrahydroxychalcone in the cytosol. NARINGENIN-CHALCONE-SYNTHASE-RXN, encoded by GLYMA.08G110900 or GLYMA.05G153200 or GLYMA.08G109300 or GLYMA.08G109500 or GLYMA.08G109200 or GLYMA.11G011500 or GLYMA.09G075200 or GLYMA.08G109400 or GLYMA.08G110300 or GLYMA.08G110500 or GLYMA.19G105100 or GLYMA.08G110700 or GLYMA.01G228700 or GLYMA.02G130400 or GLYMA.01G091400 or GLYMA.06G118500 or GLYMA.08G110400 or GLYMA.09G074900 or GLYMA.13G034300 or GLYMA.05G153100.
- 2',4,4',6'-tetrahydroxychalcone -> (2S)-naringenin in the cytosol. Naringenin chalcone isomerase, no gene assigned.
- NADPH + oxygen + (2S)-naringenin -> NADP+ + H2O + 2-hydroxynaringenin in the cytosol. naringenin 2-hydroxylase, no gene assigned.
- H+ + 2-hydroxynaringenin <-> naringenin dibenzoylmethane tautomer in the cytosol. RXN-11684, no gene assigned.
- UDP-alpha;-D-glucose + naringenin dibenzoylmethane tautomer -> 2 H+ + UDP + 8C-glucosyl-2-hydroxynaringenin in the cytosol. naringenin dibenzoylmethane tautomer C-glucosyltransferase, encoded by GLYMA.16G212000 or GLYMA.09G162400.
- H+ + 8C-glucosyl-2-hydroxynaringenin -> H2O + vitexin in the cytosol. 2-hydroxyflavone C-glucoside dehydratase, no gene assigned.
- UDP-alpha;-D-glucose + naringenin dibenzoylmethane tautomer -> H+ + UDP + 6C-glucosyl-2-hydroxynaringenin in the cytosol. 6C-naringenin dibenzoylmethane tautomer glucosyltransferase, encoded by GLYMA.16G212000 or GLYMA.09G162400.
- 6C-glucosyl-2-hydroxynaringenin -> H2O + isovitexin in the cytosol. 2-hydroxynaringenin-6C-glucoside dehydratase, no gene assigned.
- H+ + NADPH + (2S)-naringenin -> NADP+ + apiforol in the cytosol. naringenin 4-reductase, no gene assigned.
- (2S)-naringenin <-> (2R)-naringenin in the cytosol. RXN-14993, no gene assigned.
- H+ + NADPH + oxygen + (2S)-naringenin -> NADP+ + H2O + 2,4',5,7-tetrahydroxyisoflavanone in the cytosol. RXN-1541, encoded by GLYMA.13G173400 or GLYMA.13G173500 or GLYMA.07G202400 or GLYMA.07G202300 or G-3601.
- S-adenosyl-L-methionine + 2,4',5,7-tetrahydroxyisoflavanone -> 2 H+ + S-adenosyl-L-homocysteine + 2,5,7-trihydroxy-4'-methoxyisoflavanone in the cytosol. RXN-5501, no gene assigned.
- 2,5,7-trihydroxy-4'-methoxyisoflavanone -> H2O + biochanin-A in the cytosol. RXN-5502, encoded by GLYMA.01G239500 or GLYMA.07G138600 or GLYMA.10G250300 or GLYMA.20G143400 or GLYMA.02G134100 or GLYMA.10G250200 or GLYMA.01G239400 or GLYMA.01G239300.
- NADPH + oxygen + (2S)-naringenin -> NADP+ + 2 H2O + apigenin in the cytosol. RXN-7650, encoded by GLYMA.12G067000 or GLYMA.12G067100 or GLYMA.11G144100.
- NADPH + oxygen + (2S)-naringenin -> NADP+ + H2O + eriodictyol in the cytosol. naringenin 3'-hydroxylase, encoded by GLYMA.02G119600 or GLYMA.05G147100 or GLYMA.08G104100.
- 2 H+ + NADPH + oxygen + eriodictyol -> NADP+ + H2O + 2-hydroxyeriodictyol in the cytosol. eriodictyol 2-hydroxylase, no gene assigned.
- 2-hydroxyeriodictyol <-> H+ + eriodictyol dibenzoylmethane tautomer in the cytosol. 2-hydroxyeriodictyol tautomerase, no gene assigned.
- UDP-alpha;-D-glucose + eriodictyol dibenzoylmethane tautomer -> H+ + UDP + 8C-beta;-D-glucosyl-2-hydroxyeriodictyol in the cytosol. 2-hydroxyeriodictyol dibenzoylmethane tautomer 8C-glucosyltransferase, encoded by GLYMA.16G212000 or GLYMA.09G162400.
- 8C-beta;-D-glucosyl-2-hydroxyeriodictyol -> H2O + orientin in the cytosol. 2-hydroxyeriodictyol 8C-glucoside dehydratase, no gene assigned.
- UDP-alpha;-D-glucose + eriodictyol dibenzoylmethane tautomer -> H+ + UDP + 6C-beta;-D-glucosyl-2-hydroxyeriodictyol in the cytosol. 2-hydroxyeriodictyol dibenzoylmethane tautomer 6C-glucosyltransferase, encoded by GLYMA.16G212000 or GLYMA.09G162400.
- 6C-beta;-D-glucosyl-2-hydroxyeriodictyol -> H2O + isoorientin in the cytosol. 2-hydroxyeriodictyol 6C-glucoside dehydratase, no gene assigned.
- 2 H+ + NADPH + eriodictyol -> NADP+ + luteoforol in the cytosol. eridictyol 4-reductase, no gene assigned.
- H+ + NADPH + oxygen + eriodictyol -> NADP+ + 2 H2O + luteolin in the cytosol. RXN-7653, no gene assigned.
- oxygen + 2-oxoglutarate + eriodictyol -> CO2 + succinate + H2O + luteolin in the cytosol. RXN-7687, no gene assigned.
- S-adenosyl-L-methionine + eriodictyol -> H+ + S-adenosyl-L-homocysteine + homoeriodictyol in the cytosol. RXN-7753, encoded by GLYMA.01G004200 or GLYMA.05G223300 or GLYMA.08G030500 or GLYMA.05G223400 or GLYMA.08G030400.
- S-adenosyl-L-methionine + eriodictyol -> H+ + S-adenosyl-L-homocysteine + hesperetin in the cytosol. RXN-7754, encoded by GLYMA.01G004200 or GLYMA.05G223300 or GLYMA.08G030500 or GLYMA.05G223400 or GLYMA.08G030400.
- oxygen + 2-oxoglutarate + eriodictyol -> CO2 + succinate + (+)-taxifolin in the cytosol. RXN-7775, no gene assigned.
- H+ + NADPH + oxygen + eriodictyol -> NADP+ + H2O + (2S)-dihydrotricetin in the cytosol. eriodictyol 5'-hydroxylase, no gene assigned.
- oxygen + 2-oxoglutarate + (2S)-dihydrotricetin -> CO2 + succinate + dihydromyricetin in the cytosol. RXN-7922, no gene assigned.
- S-adenosyl-L-methionine + (2S)-naringenin -> 2 H+ + S-adenosyl-L-homocysteine + ponciretin in the cytosol. apigenin 4prime;-O-methyltransferase, no gene assigned.
- H2O + 2 malonyl-CoA + hexanoyl-CoA -> 2 CO2 + 3 CoA + OH- + triketide pyrone in the cytosol. RXN-10688, encoded by GLYMA.12G023800 or GLYMA.11G097900 or GLYMA.01G073600.
- 3 H+ + 3 malonyl-CoA + 4-dihydrocoumaroyl-CoA -> 3 CO2 + 4 CoA + phloretin in the cytosol. RXN-11468, no gene assigned.
- H+ + malonyl-CoA + stearoyl-CoA -> CO2 + CoA + 3-oxo-arachidoyl-CoA in the cytosol. 3-oxo-arachidoyl-CoA synthase, no gene assigned.
- H+ + NADPH + 3-oxo-arachidoyl-CoA -> NADP+ + (3R)-3-hydroxy-arachidoyl-CoA in the cytosol. 3-oxo-arachidoyl-CoA reductase, no gene assigned.
- (3R)-3-hydroxy-arachidoyl-CoA -> H2O + trans-arachido-2-enoyl-CoA in the cytosol. 3-hydroxy-arachidoyl-CoA dehydratase, encoded by GLYMA.01G023400.
- H+ + NADPH + trans-arachido-2-enoyl-CoA -> NADP+ + arachidoyl-CoA in the cytosol. trans-arachidon-2-enoyl-CoA reductase, no gene assigned.
- H+ + malonyl-CoA + cyanidin 3-O-[2"-O-(xylosyl)-6"-O-(p-coumaroyl) glucoside] 5-O-glucoside -> CoA + cyanidin 3-O-[2"-O-(xylosyl)-6"-O-(p-coumaroyl) glucoside] 5-O-malonylglucoside in the cytosol. cyanidin 3-O-[2"-O-(xylosyl)-6"-O-(p-coumaroyl) glucoside] 5-O-glucoside malonyltransferase, no gene assigned.
- malonyl-CoA + cyanidin-3-O-beta;-D-glucoside -> CoA + cyanidin 3-O-(6"-O-malonyl)-beta;-glucoside in the cytosol. cyanidin 3-O-beta;-glucoside-6"-O-malonyltransferase, encoded by GLYMA.12G200000.
- 4 H+ + NADPH + 4-coumaryl-CoA + 3 malonyl-CoA -> NADP+ + 3 CO2 + 4 CoA + H2O + isoliquiritigenin in the cytosol. RXN-3142, encoded by GLYMA.14G005700 or GLYMA.15G189300 or GLYMA.02G182500 or GLYMA.20G031100 or GLYMA.18G285800 or GLYMA.02G307300 or G-3771 or G-3782.
- 2 hydrogen peroxide + isoliquiritigenin -> 2 H2O + phenoxy radical VI in the cytosol. RXN-11083, no gene assigned.
- H2O + phenoxy radical VI -> hydrogen peroxide + phenoxy radical VIII in the cytosol. RXN-11085, encoded by GLYMA.06G145300 or GLYMA.09G022800 or GLYMA.09G022500 or GLYMA.15G128800 or GLYMA.15G129000 or GLYMA.12G129500 or GLYMA.09G022400 or GLYMA.09G023000 or GLYMA.15G128900 or GLYMA.04G220600 or GLYMA.09G022900 or GLYMA.15G128700 or GLYMA.15G129100 or GLYMA.09G022700.
- phenoxy radical VIII -> H2O + hispidol in the cytosol. RXN-11087, no gene assigned.
- isoliquiritigenin <-> (2S)-liquiritigenin in the cytosol. RXN-3221, no gene assigned.
- NADPH + oxygen + (2S)-liquiritigenin -> NADP+ + H2O + licodione in the cytosol. 1.14.13.87-RXN, no gene assigned.
- NADH + oxygen + (2S)-liquiritigenin -> NAD + H2O + licodione in the cytosol. 1.14.13.87-RXN, no gene assigned.
- H+ + NADPH + oxygen + (2S)-liquiritigenin -> NADP+ + H2O + 2,4',7-trihydroxyisoflavanone in the cytosol. RXN-3283, encoded by GLYMA.13G173400 or GLYMA.13G173500 or GLYMA.07G202400 or GLYMA.07G202300 or G-3601.
- 2,4',7-trihydroxyisoflavanone -> H2O + daidzein in the cytosol. RXN-3284, encoded by GLYMA.01G239600 or GLYMA.10G250200 or GLYMA.07G138600 or GLYMA.11G004200 or GLYMA.10G250300 or GLYMA.20G143400 or GLYMA.01G239500 or GLYMA.01G239400 or GLYMA.02G134100 or GLYMA.01G239300 or G-5704.
- UDP-alpha;-D-glucose + daidzein -> H+ + UDP + daidzin in the cytosol. RXN-3584, no gene assigned.
- malonyl-CoA + daidzin -> CoA + malonyldaidzin in the cytosol. RXN-3585, no gene assigned.
- H2O + malonyldaidzin -> H+ + malonate + daidzin in the cytosol. RXN-3588, no gene assigned.
- H2O + daidzin -> beta;-D-glucose + daidzein in the cytosol. RXN-3591, no gene assigned.
- H+ + NADPH + oxygen + daidzein -> NADP+ + H2O + 2'-hydroxydaidzein in the cytosol. RXN-4501, no gene assigned.
- H+ + NADPH + 2'-hydroxydaidzein -> NADP+ + 2'-hydroxydihydrodaidzein in the cytosol. RXN-4502, no gene assigned.
- H+ + NADPH + 2'-hydroxydihydrodaidzein -> NADP+ + (3R)-3-(2,4-dihydroxyphenyl)-3,4-dihydro-2H-1-benzopyran-4,7-diol in the cytosol. RXN-4504, no gene assigned.
- (3R)-3-(2,4-dihydroxyphenyl)-3,4-dihydro-2H-1-benzopyran-4,7-diol -> H2O + (6aR,11aR)-3,9-dihydroxypterocarpan in the cytosol. RXN-13699, no gene assigned.
- H+ + NADPH + oxygen + (6aR,11aR)-3,9-dihydroxypterocarpan -> NADP+ + H2O + (-)-glycinol in the cytosol. RXN-4505, encoded by GLYMA.03G142000 or GLYMA.17G162300 or GLYMA.01G109000 or GLYMA.02G176200 or GLYMA.10G092600 or GLYMA.12G173900 or GLYMA.03G142100 or GLYMA.19G144700 or GLYMA.12G239100 or GLYMA.10G092500 or GLYMA.19G146800 or GLYMA.03G143700 or GLYMA.19G144600 or G-5681.
- CPD-4211_c + (-)-glycinol -> diphosphate + (6alpha;S,11alpha;S)-4-dimethylallyl-3,6alpha;,9-trihydroxypterocarpan in the cytosol. RXN-4509, encoded by GLYMA.08G274800 or GLYMA.01G134600 or GLYMA.11G210500 or GLYMA.20G245100 or GLYMA.10G070200 or GLYMA.11G210400 or GLYMA.11G210300 or GLYMA.03G033100 or GLYMA.10G295300 or GLYMA.10G070100 or GLYMA.10G070300 or GLYMA.20G245200 or GLYMA.01G134700.
- H+ + NADPH + oxygen + (6alpha;S,11alpha;S)-4-dimethylallyl-3,6alpha;,9-trihydroxypterocarpan -> NADP+ + 2 H2O + glyceollin I in the cytosol. RXN-4511, no gene assigned.
- CPD-4211_c + (-)-glycinol -> diphosphate + (6alpha;S,11alpha;S)-2-dimethylallyl-3,6alpha;,9-trihydroxypterocarpan in the cytosol. RXN-4510, encoded by GLYMA.08G274800 or GLYMA.01G134600 or GLYMA.11G210500 or GLYMA.20G245100 or GLYMA.10G070200 or GLYMA.11G210400 or GLYMA.11G210300 or GLYMA.03G033100 or GLYMA.10G295300 or GLYMA.10G070100 or GLYMA.10G070300 or GLYMA.20G245200 or GLYMA.01G134700.
- H+ + NADPH + oxygen + (6alpha;S,11alpha;S)-2-dimethylallyl-3,6alpha;,9-trihydroxypterocarpan -> NADP+ + 2 H2O + glyceollin II in the cytosol. RXN-4512, no gene assigned.
- H+ + NADPH + oxygen + (6alpha;S,11alpha;S)-2-dimethylallyl-3,6alpha;,9-trihydroxypterocarpan -> NADP+ + 2 H2O + glyceollin III in the cytosol. RXN-4513, no gene assigned.
- H+ + NADPH + oxygen + (2S)-liquiritigenin -> NADP+ + H2O + 6,7,4'-trihydroxyflavanone in the cytosol. RXN-7654, encoded by GLYMA.08G327300 or GLYMA.18G080200 or GLYMA.20G007200 or GLYMA.20G008200 or GLYMA.18G080600 or GLYMA.14G117200 or GLYMA.08G327100 or GLYMA.08G326900 or GLYMA.20G007100 or GLYMA.07G160700 or GLYMA.18G080300 or GLYMA.08G327200 or GLYMA.20G007300 or GLYMA.17G209100 or GLYMA.20G007000 or GLYMA.20G006900 or GLYMA.07G159800 or GLYMA.20G067000 or GLYMA.18G080400 or GLYMA.09G279100 or G-9167.
- H+ + NADPH + oxygen + 6,7,4'-trihydroxyflavanone -> NADP+ + H2O + 2,6,7,4'-tetrahydroxyisoflavanone in the cytosol. RXN-7655, no gene assigned.
- 2,6,7,4'-tetrahydroxyisoflavanone -> H2O + 6,7,4'-trihydroxyisoflavone in the cytosol. RXN-7656, no gene assigned.
- 3 H+ + 3 malonyl-CoA + benzoyl-CoA -> 3 CO2 + 4 CoA + 2,4,6-trihydroxybenzophenone in the cytosol. 2,4,6-trihydroxybenzophenone synthase, encoded by GLYMA.06G118600.
- H+ + NADPH + oxygen + 2,4,6-trihydroxybenzophenone -> NADP+ + H2O + 2,3',4,6-tetrahydroxybenzophenone in the cytosol. RXN-7482, no gene assigned.
- H+ + 4-coumaryl-CoA + 2 malonyl-CoA -> 2 CO2 + 3 CoA + bis-noryangonin in the cytosol. RXN-7575, encoded by GLYMA.12G023800 or GLYMA.11G097900 or GLYMA.01G073600.
- 2 H+ + H2O + 4-coumaryl-CoA + 3 malonyl-CoA -> 3 CO2 + 4 CoA + p-coumaroyltriacetate in the cytosol. RXN-7577, no gene assigned.
- p-coumaroyltriacetate -> H2O + p-coumaroyltriacetic acid lactone in the cytosol. RXN-7578, no gene assigned.
- malonyl-CoA + shisonin -> CoA + malonylshisonin in the cytosol. RXN-8171, no gene assigned.
- 3 H+ + 4-coumaryl-CoA + 3 malonyl-CoA -> 4 CO2 + 4 CoA + trans-resveratrol in the cytosol. RXN-87, no gene assigned.
- 5 H+ + 7 malonyl-CoA + a hexanoyl-[acyl-carrier-protein] -> 7 CO2 + 7 CoA + 2 H2O + a holo-[acyl-carrier protein] + norsolorinate anthrone in the cytosol. noranthrone synthase, encoded by GLYMA.14G083400 or GLYMA.17G241700.
- H+ + malonyl-CoA + a palmitoyl-[acp] -> CO2 + CoA + a 3-oxo-stearoyl-[acp] in the cytosol. 3-oxo-stearoyl-[acyl-carrier protein] synthase, no gene assigned.
- acetyl-CoA + kanamycin B -> H+ + CoA + N6'-acetylkanamycin-B in the cytosol. AMINOGLYCOSIDE-N6-ACETYLTRANSFERASE-RXN, encoded by GLYMA.18G060200 or GLYMA.01G193000 or GLYMA.17G161700.
- acetyl-CoA + (3Z)-hex-3-en-ol -> CoA + (3Z)-hex-3-en-1-yl acetate in the cytosol. RXN-11852, no gene assigned.
- acetyl-CoA + propanoyl-CoA -> CoA + beta;-ketovaleryl-CoA in the cytosol. RXN-12561, no gene assigned.
- acetyl-CoA + butanoyl-CoA -> CoA + 3-oxohexanoyl-CoA in the cytosol. 3-oxohexanoyl-CoA thiolase, no gene assigned.
- acetyl-CoA + octanoyl-CoA -> CoA + 3-oxodecanoyl-CoA in the cytosol. acetyl-CoA C-octanoyltransferase, no gene assigned.
- acetyl-CoA + decanoyl-CoA -> CoA + 3-oxododecanoyl-CoA in the cytosol. decanoyl-CoA C-acyltransferase, no gene assigned.
- acetyl-CoA + hexanoyl-CoA -> CoA + 3-oxooctanoyl-CoA in the cytosol. hexanoyl-CoA C-acyltransferase, no gene assigned.
- acetyl-CoA + succinyl-CoA -> CoA + 3-oxoadipyl-CoA in the cytosol. RXN-3641, encoded by GLYMA.13G365000.
- acetyl-CoA + benzyl alcohol -> CoA + benzyl acetate in the cytosol. RXN-6762, no gene assigned.
- acetyl-CoA + geraniol -> CoA + geranyl acetate in the cytosol. geraniol acetyl-CoA acetyltransferase, encoded by GLYMA.03G028700 or GLYMA.02G073800 or GLYMA.20G180700 or GLYMA.13G108000 or GLYMA.10G209900 or GLYMA.09G076400.
- spermine + acetyl-CoA -> H+ + CoA + N1-acetylspermine in the cytosol. RXN-9939, no gene assigned.
- oxygen + H2O + N1-acetylspermine -> hydrogen peroxide + 3-aminopropanal + N1-acetylspermidine in the cytosol. Polyamine oxidase, encoded by GLYMA.02G018800 or GLYMA.10G090700 or GLYMA.09G227500 or GLYMA.15G276500.
- oxygen + H2O + N1-acetylspermidine -> hydrogen peroxide + putrescine + 3-acetamidopropanal in the cytosol. non-specific polyamine oxidase, encoded by GLYMA.14G209400 or GLYMA.14G216900 or GLYMA.08G303800 or GLYMA.14G032300 or GLYMA.13G153100 or GLYMA.02G240000 or GLYMA.02G282000 or GLYMA.18G116300 or GLYMA.09G185800 or GLYMA.06G250100 or GLYMA.07G090100 or GLYMA.17G255500 or GLYMA.18G045100 or GLYMA.02G159100 or GLYMA.15G276500 or GLYMA.10G090700 or GLYMA.09G227500 or GLYMA.02G018800 or GLYMA.09G063000 or GLYMA.15G169600 or GLYMA.17G055000 or GLYMA.13G104100.